One subsystem of CP008896 (sDiegoMart/coralme), a genome-scale metabolic model of an organism or community that the file does not name: 3 reactions and 5 genes.
The model file names no subsystems; reactions are grouped by the subsystem or pathway that their identifiers have in BiGG, VMH, KEGG or MetaCyc, so a group may be only a fragment of its pathway.

reaction | equation | compartment | EC | gene rule | PMID
Fatty acid  CoA ligase  hexadecanoate | ATP + CoA + Hexadecanoate (n-C16:0) → AMP + Diphosphate + Palmitoyl-CoA (n-C16:0CoA) | cytosol | 6.2.1.3, 6.2.1.- | G_PA14_21370 or G_PA14_21340 or G_PA14_31470 or G_PA14_13110 or G_PA14_43610 | -
Fatty acid  CoA ligase  hexadecenoate | ATP + CoA + Hexadecenoate (n-C16:1) → AMP + Diphosphate + Hexadecenoyl-CoA (n-C16:1CoA) | cytosol | 6.2.1.-, 6.2.1.3 | G_PA14_21370 or G_PA14_21340 or G_PA14_31470 or G_PA14_13110 or G_PA14_43610 | -
Fatty acid  CoA ligase  octadecenoate | ATP + CoA + Octadecenoate (n-C18:1) → AMP + Diphosphate + Octadecenoyl-CoA (n-C18:1CoA) | cytosol | 6.2.1.-, 6.2.1.3 | G_PA14_21370 or G_PA14_21340 or G_PA14_31470 or G_PA14_13110 or G_PA14_43610 | -

Subsystem: Fatty acid activation